Ribosome biogenesis in eukaryotes - Pseudomonas aeruginosa B18
KEGG pathway sech03008
Organism: Pseudomonas aeruginosa B18 (Prokaryotes > Bacteria > other Gammaproteobacteria > Pseudomonas)
Derived from the reference map by orthology, which does not show that the pathway is active here.
Class: Genetic Information Processing > Translation

[Genes]
  B18_15450: ribonuclease III [K03685; EC 3.1.26.3]
  B18_12045: RIO kinase 1 [K07178; EC 2.7.11.1]
  B18_11090: oligoribonuclease [K13288; EC 3.1.-.-]
